Path2Models BMID000000141914: Nicotinate and nicotinamide metabolism
Organism: Brucella melitensis biotype 2 (strain ATCC 23457)
21 reactions and 24 genes.
The model assigns no subsystems; reactions are grouped by the KEGG pathway of their KEGG reaction, so a group may be only a fragment of its pathway. Arrows are two-way because the pipeline did not curate directions.

1. 2,5-dihydroxypyridine:oxygen 5,6-oxidoreductase (MNXR4551_i), EC 1.13.11.9
   H(+) + N-formylmaleamate <-> dioxygen + pyridine-2,5-diol  (intracellular)
   Genes: MetaCyc_GJOX_692_MONOMER

2. L-aspartate:oxygen oxidoreductase (MNXR55085_i), EC 1.4.3.16
   H(+) + hydrogen peroxide + Iminoaspartate <-> dioxygen + L-aspartate(1-)  (intracellular)
   Genes: MetaCyc_GJOX_1904_MONOMER

3. (S)-6-Hydroxynicotine:oxygen oxidoreductase (MNXR7304_i), EC 1.5.3.5
   (S)-6-hydroxynicotinium(1+) + H2O + dioxygen <-> 6-hydroxypseudooxynicotine + hydrogen peroxide  (intracellular)
   Genes: MetaCyc_GJOX_442_MONOMER

4. glycerone phosphate:iminosuccinate alkyltransferase (cyclizing) (MNXR55871_i), EC 2.5.1.72
   Iminoaspartate + glycerone phosphate <-> 2 H2O + quinolinate(2-) + phosphate  (intracellular)

5. Nicotinate-nucleotide:pyrophosphate phosphoribosyltransferase (carboxylating) (MNXR55770_i), EC 2.4.2.19
   2 H(+) + 5-phosphoribosyl diphosphate + quinolinate(2-) <-> diphosphate(3-) + CO(2) + nicotinate beta-D-ribonucleotide  (intracellular)

6. Deamino-NAD+ nucleotidohydrolase (MNXR1659_i), EC 3.6.1.22, 3.6.1.9
   H2O + deamido-NAD(2-) <-> 2 H(+) + AMP + nicotinate beta-D-ribonucleotide  (intracellular)
   Genes: BMEA_A0038

7. Nicotinate D-ribonucleotide phosphohydrolase (MNXR3870_i), EC 3.1.3.5
   nicotinate beta-D-ribonucleotide + H2O <-> beta-D-ribosylnicotinate + phosphate  (intracellular)
   Genes: BMEA_A0924

8. ATP:nicotinamide-nucleotide adenylyltransferase (MNXR3836_i), EC 2.7.7.1, 2.7.7.18
   H(+) + nicotinate beta-D-ribonucleotide + ATP <-> diphosphate(3-) + deamido-NAD(2-)  (intracellular)
   Genes: BMEA_A1892 or MetaCyc_GJOX_1840_MONOMER

9. deamido-NAD+:ammonia ligase (AMP-forming) (MNXR3769_i), EC 6.3.1.5, 6.3.5.1
   H(+) + diphosphate(3-) + AMP + NAD(+) <-> NH4(+) + ATP + deamido-NAD(2-)  (intracellular)
   Genes: BMEA_A1056 or MetaCyc_GJOX_1025_MONOMER

10. Deamido-NAD+:L-glutamine amido-ligase (AMP-forming) (MNXR33034_i), EC 6.3.1.5, 6.3.5.1
   H2O + ATP + deamido-NAD(2-) + L-glutamine zwitterion <-> H(+) + diphosphate(3-) + AMP + NAD(+) + L-glutamate  (intracellular)
   Genes: BMEA_A1056 or MetaCyc_GJOX_1025_MONOMER

11. NAD+ phosphohydrolase (MNXR3745_i), EC 3.6.1.22, 3.6.1.9, 6.5.1.2
   H2O + NAD(+) <-> 2 H(+) + AMP + beta-nicotinamide D-ribonucleotide  (intracellular)
   Genes: BMEA_A0038 or MetaCyc_GJOX_37_MONOMER

12. ATP:nicotinamide-nucleotide adenylyltransferase (MNXR3827_i), EC 2.7.7.1, 2.7.7.18
   H(+) + ATP + beta-nicotinamide D-ribonucleotide <-> diphosphate(3-) + NAD(+)  (intracellular)
   Genes: BMEA_A1892

13. ATP:NAD+ 2'-phosphotransferase (MNXR3759_i), EC 2.7.1.23
   H(+) + NADP(+) + ADP <-> ATP + NAD(+)  (intracellular)
   Genes: BMEA_A0976 or BMEA_B0957 or BMEA_B0958 or BMEA_B0959 or MetaCyc_GJOX_948_MONOMER

14. NADPH:NAD+ oxidoreductase (MNXR3771_i), EC 1.6.1.1, 1.6.1.2
   NADPH + NAD(+) <-> NADH(2-) + NADP(+)  (intracellular)
   Genes: BMEA_B0957 or BMEA_B0958 or BMEA_B0959 or BMEA_A0976

15. NAD nucleosidase, mitochondrial (MNXR3760_i), EC 3.2.2.5, 3.2.2.6, 3.5.1.-
   H2O + NAD(+) <-> H(+) + nicotinamide + ADP-D-ribose  (intracellular)

16. Nicotinamide amidohydrolase (MNXR3835_i), EC 3.5.1.19
   H2O + nicotinamide <-> NH4(+) + nicotinate  (intracellular)
   Genes: BMEA_A1514 or MetaCyc_GJOX_2285_MONOMER or MetaCyc_GJOX_3150_MONOMER or MetaCyc_GJOX_3230_MONOMER or MetaCyc_GJOX_589_MONOMER or MetaCyc_GJOX_1473_MONOMER

17. Nicotinate D-ribonucleotide:diphosphate phosphoribosyltransferase (MNXR55749_i), EC 2.4.2.11
   H(+) + nicotinate + 5-phosphoribosyl diphosphate <-> diphosphate(3-) + nicotinate beta-D-ribonucleotide  (intracellular)
   Genes: BMEA_A0119 or MetaCyc_GJOX_112_MONOMER

18. Nicotinamide-D-ribonucleotide amidohydrolase (MNXR3828_i), EC 3.5.1.42
   H2O + beta-nicotinamide D-ribonucleotide <-> NH4(+) + nicotinate beta-D-ribonucleotide  (intracellular)

19. N-ribosylnicotinamide ribohydrolase (MNXR56074_i), EC 3.2.2.1, 3.2.2.3
   H(+) + nicotinamide + beta-D-ribose <-> beta-nicotinamide D-riboside + H2O  (intracellular)
   Genes: BMEA_B0008

20. Nicotinamide ribonucleotide phosphohydrolase (MNXR15016_i), EC 3.1.3.5
   H2O + beta-nicotinamide D-ribonucleotide <-> beta-nicotinamide D-riboside + phosphate  (intracellular)
   Genes: BMEA_A0924

21. Nicotinamide D-ribonucleotide phosphoribohydrolase (MNXR55768_i), EC 3.2.2.14
   H2O + beta-nicotinamide D-ribonucleotide <-> H(+) + nicotinamide + D-ribose 5-phosphate  (intracellular)